One subsystem of AGORA2 Acinetobacter sp WC 323, a genome-scale metabolic model of Acinetobacter sp WC 323, version 2.01: 4 reactions and 8 genes.

- Malonate + proton => Acetate + Carbon dioxide in the cytosol. Malonate decarboxylase (EC 4.1.1.89), encoded by unknown gene and ACINWC323_RS05815 and unknown gene and ACINWC323_RS05820 and ACINWC323_RS05800 and unknown gene and ACINWC323_RS05810. MetaNetX MNXR8903.
- Nicotinamide adenine dinucleotide phosphate + Protein dithiol <=> proton + Nicotinamide adenine dinucleotide phosphate - reduced + Protein disulfide in the cytosol. NADPH protein-disulfide oxidoreductase, encoded by ACINWC323_RS13800. MetaNetX MNXR7442.
- Ubiquinone-8 + Tricarballylate => cis-Aconitate + Ubiquinol-8 in the cytosol. Tricarballylate oxidase, encoded by ACINWC323_RS17075 and ACINWC323_RS17070. MetaNetX MNXR80843.
- Water + Peptide-L-methionine + Oxidized thioredoxin <=> Peptide-L-methionine (R)-S-oxide + Reduced thioredoxin in the cytosol. Peptide-methionine thioredoxin-disulfide S-oxidoreductase, encoded by ACINWC323_RS02405. MetaNetX MNXR85179.

Genes: ACINWC323_RS05815, ACINWC323_RS05820, ACINWC323_RS05800, ACINWC323_RS05810, ACINWC323_RS13800, ACINWC323_RS17075, ACINWC323_RS17070, ACINWC323_RS02405

Subsystem: Others